Nitrogen metabolism - Streptomyces sp. 4F
KEGG pathway strf00910
Organism: Streptomyces sp. 4F (Prokaryotes > Bacteria > Actinomycetota > Streptomyces)
The steps and any description are KEGG's general ones. This genome's genes are matched to them by orthology.
Class: Metabolism > Energy metabolism

The biological process of the nitrogen cycle is a complex interplay among different microorganisms catalyzing different reactions, where nitrogen is found in various oxidation states ranging from +5 in nitrate to -3 in ammonia. The core nitrogen cycle involves four reduction pathways and two oxidation pathways. Nitrogen fixation is the process of reducing atmospheric molecular nitrogen to ammonia, a biologically useful reduced form incorporated into amino acids and other vital compounds. The ability of fixing atmospheric nitrogen by the nitrogenase enzyme complex is present in restricted prokaryotes (diazotrophs). The other reduction pathways are assimilatory nitrate reduction and dissimilatory nitrate reduction both for conversion to ammonia, and denitrification. Denitrification is a respiration in which nitrate or nitrite is reduced as a terminal electron acceptor under low oxygen or anoxic conditions, producing gaseous nitrogen compounds (N2, NO and N2O) to the atmosphere. The two oxidation pathways are nitrification and anaerobic ammonium oxidation (anammox). Nitrification is the oxidation of ammonia (NH3) with oxygen into nitrite followed by the oxidation of nitrite into nitrate. The first step is performed by ammonia-oxidizing microorganisms (e.g., Nitrosomonas and Nitrosococcus) and the second step by nitrite-oxidizing microorganisms (e.g., Nitrobacter). Anammox is a biochemical process of oxidizing ammonium (NH4+) into dinitrogen gas (N2) using nitrite as an electron acceptor. It occurs in the anammoxosome, a membrane bound compartment inside the cytoplasm, of anammox bacteria (e.g., Planctomycetes).

[Dissimilatory nitrate reduction, nitrate => ammonia (module M00530, partly present)]
1. Nitrate <=> Nitrite. Nitrite + Acceptor + H2O <=> Nitrate + Reduced acceptor (R00798, EC 1.7.99.-). Catalysed by assimilatory nitrate reductase electron transfer subunit: ASR50_12015.
2. Nitrite => Ammonia. Ammonia + 3 NAD+ + 2 H2O <=> Nitrite + 3 NADH + 3 H+ (R00787, EC 1.7.1.15). Catalysed by nitrite reductase (NADH) large subunit: ASR50_12020; nitrite reductase (NADH) small subunit: ASR50_12025.

[Further reactions]
Ammonia => L-Glutamine. ATP + L-Glutamate + Ammonia <=> ADP + Orthophosphate + L-Glutamine (R00253, EC 6.3.1.2). Catalysed by glutamine synthetase: ASR50_07700, ASR50_10710, ASR50_10765, ASR50_10895.
L-Glutamate <=> Ammonia. L-Glutamate + NAD+ + H2O <=> 2-Oxoglutarate + Ammonia + NADH + H+ (R00243, EC 1.4.1.2). Catalysed by glutamate dehydrogenase: ASR50_14490.
L-Glutamate <=> Ammonia. L-Glutamate + NADP+ + H2O <=> 2-Oxoglutarate + Ammonia + NADPH + H+ (R00248, EC 1.4.1.13, 1.4.1.4). Catalysed by glutamate dehydrogenase (NADP+): ASR50_21370; glutamate synthase (NADPH) large chain: ASR50_09885; glutamate synthase (NADPH) small chain: gltD (ASR50_09635), gltD (ASR50_09880).
L-Glutamine => L-Glutamate. 2 L-Glutamate + NADP+ <=> L-Glutamine + 2-Oxoglutarate + NADPH + H+ (R00114, EC 1.4.1.13). Catalysed by glutamate synthase (NADPH) large chain: ASR50_09885; glutamate synthase (NADPH) small chain: gltD.
CO2 => HCO3-. HCO3- + H+ <=> CO2 + H2O (R10092, EC 4.2.1.1). Catalysed by carbonic anhydrase: ASR50_01715, ASR50_10215, ASR50_15150.
2-Nitropropane => Nitrite. Ethylnitronate + Oxygen + Reduced FMN <=> Acetaldehyde + Nitrite + FMN + H2O (R00025, EC 1.13.12.16). Catalysed by nitronate monooxygenase: ASR50_12315.

[Other genes on the map]
ASR50_14305: MFS transporter [K02575]

[Compounds on the reference map, across all species]
Oxygen; CO2; Ammonia; L-Glutamate; Formate; L-Glutamine; Nitrite; Carbamoyl phosphate; Hydroxylamine; Nitrate; HCO3-; Formamide; Nitric oxide; Nitrogen; Nitrile; Nitrous oxide; Cyanate; Carbamate; Hydrazine; Nitroalkane

[Related pathways]
Arginine biosynthesis; Alanine, aspartate and glutamate metabolism; Cyanoamino acid metabolism; Glyoxylate and dicarboxylate metabolism; Methane metabolism; Other carbon fixation pathways
